Biosynthesis of type II polyketide products in Nocardia brasiliensis ATCC 700358
Subsystem of Path2Models BMID000000142082, a genome-scale metabolic model of Nocardia brasiliensis ATCC 700358. It holds 2 reactions and 2 genes.
The model assigns no subsystems; reactions are grouped by the KEGG pathway of their KEGG reaction, so a group may be only a fragment of its pathway. Arrows are two-way because the pipeline did not curate directions.

reaction | equation | compartment | EC | gene rule | PMID
4-keto-anhydrotetracycline:FADH2 oxidoreductase (7-halogenating) | 2 H2O + FAD + 4-Dedimethylamine-4-oxo-anhydro-7-Cl-tetracycline ⇌ H(+) + FADH2 + dioxygen + Cl(-) + 4-Dedimethylamino-4-oxo-anhydrotetracycline | intracellular | 1.14.14.- | O3I_018870 | -
FMNH2:NAD+ oxidoreductase | 2 H(+) + NADH(2-) + flavin mononucleotide ⇌ FMNH2 + NAD(+) | intracellular | 1.5.1.-, 1.5.1.29, 1.5.1.39, 1.5.1.41, 1.5.1.42 | O3I_040505 | -

Genes: O3I_018870, O3I_040505